Organism: Saccharomyces cerevisiae S288C
Source: YMDB

Proteins
Probable 1-acyl-sn-glycerol-3-phosphate acyltransferase (SLC1, YDL052C, P33333); Glycerol-3-phosphate O-acyltransferase 1 (GPT1, YBL011W, P32784); Glycerol-3-phosphate O-acyltransferase 2 (GPT2, YKR067W, P36148); Lysophospholipid acyltransferase (ALE1, YOR175C, Q08548); CDP-diacylglycerol--glycerol-3-phosphate 3-phosphatidyltransferase (PGS1, YCL004W, P25578); Phosphatidate cytidylyltransferase (CDS1, YBR029C, P38221); Cardiolipin synthase (CRD1, YDL142C, Q07560); Lipase 5 (TGL5, YOR081C, Q12043); Lipase 4 (TGL4, YKR089C, P36165); Phosphatidylglycerophosphatase GEP4, mitochondrial (GEP4, YHR100C, P38812); Taz1p (N1NWI7); Cld1p (N1P9W4); Mitochondrial distribution and morphology protein 35 (MDM35, YKL053C-A, O60200); Mitochondrial distribution and morphology protein 10 (MDM10, YAL010C, P18409); Maintenance of mitochondrial morphology protein 1 (MMM1, YLL006W, P41800); Mitochondrial distribution and morphology protein 34 (MDM34, YGL219C, P53083); Phosphatidate cytidylyltransferase, mitochondrial (TAM41, YGR046W, P53230); Protein UPS1, mitochondrial (UPS1, YLR193C, Q05776); Lysophosphatidic acid:oleoyl-CoA acyltransferase 1 (LOA1, YPR139C, Q06508); Mitochondrial distribution and morphology protein 12 (MDM12, YOL009C, Q92328)

Metabolites
Coenzyme A; Glycerol 3-phosphate; Pyrophosphate; LPA(16:0/0:0); Cytidine triphosphate; Palmityl-CoA; Dihydroxyacetone phosphate; Cytidine monophosphate; NADPH; NADP; hexadec-2-enoyl-CoA; palmitoyl-CoA; hydron; water; phosphate; PA(16:0/16:1(9Z)); CL(10:0/14:1(9Z)/18:0/26:1(11Z)); 1-MLCL(0:0/10:0/14:1(9Z)/18:0); 2-MLCL(10:0/14:1(9Z)/18:0/0:0); CDP-DG(10:0/14:1(9Z)); CDP-DG(18:0/26:1(11Z)); PA(10:0/14:1(9Z)); PGP(16:0/16:0); PG(16:0/16:0); Glycerone phosphate

Reactions of these enzymes among the pathway's metabolites
1. PA(10:0/14:1(9Z)) + Hydrogen Ion + Cytidine triphosphate => Pyrophosphate + CDP-DG(10:0/14:1(9Z)); enzyme: Phosphatidate cytidylyltransferase (CDS1), Phosphatidate cytidylyltransferase, mitochondrial (TAM41)
2. CDP-DG(10:0/14:1(9Z)) + Glycerol 3-phosphate => PGP(16:0/16:0) + Hydrogen Ion + Cytidine monophosphate; enzyme: CDP-diacylglycerol--glycerol-3-phosphate 3-phosphatidyltransferase (PGS1)
3. PGP(16:0/16:0) + water => phosphate + PG(16:0/16:0); enzyme: Phosphatidylglycerophosphatase GEP4, mitochondrial (GEP4)
4. PG(16:0/16:0) + CDP-DG(18:0/26:1(11Z)) => Cytidine monophosphate + Hydrogen Ion + CL(10:0/14:1(9Z)/18:0/26:1(11Z)); enzyme: Cardiolipin synthase (CRD1)
5. CL(10:0/14:1(9Z)/18:0/26:1(11Z)) => 1-MLCL(0:0/10:0/14:1(9Z)/18:0); enzyme: Cld1p (N1P9W4)
6. 2-MLCL(10:0/14:1(9Z)/18:0/0:0) => CL(10:0/14:1(9Z)/18:0/26:1(11Z)); enzyme: Taz1p (N1NWI7)

Pathway: Cardiolipin Biosynthesis CL(10:0/14:1(9Z)/18:0/26:1(11Z)) (PW004626)